One subsystem of AGORA2 Streptococcus mutans ATCC 25175, a genome-scale metabolic model of Streptococcus mutans ATCC 25175, version 2.01: 23 reactions and 16 genes.

1. acyl-CoA dehydrogenase (Isobutiryl-CoA), EC 1.3.8.1
   2 isobutyryl-CoA(4-) + O2 → 2 2-Methylprop-2-enoyl-CoA + 2 H2O  (cytosol)
   Genes: g.31498.CDS.601
   MetaNetX MNXR428

2. dihydroxy-acid dehydratase (2,3-dihydroxy-3-methylbutanoate), EC 4.2.1.9
   (R)-2,3-Dihydroxy-3-methylbutanoate → 3-methyl-2-oxobutanoate + H2O  (cytosol)
   Genes: 1257041.3.peg.1874
   MetaNetX MNXR68691

3. 3-methyl-2-oxobutanoate synthase, EC 2.3.3.13, 4.1.3.12
   3-Carboxy-3-hydroxy-4-methylpentanoate + CoA + H+ ⇌ 3-methyl-2-oxobutanoate + Acetyl-CoA + H2O  (cytosol)
   Genes: 1257041.3.peg.1223
   MetaNetX MNXR3135

4. Valine Transaminase, EC 2.6.1.42, 2.6.1.6
   2-Oxoglutarate + L-valine ⇌ 3-methyl-2-oxobutanoate + L-glutamate  (cytosol)
   Genes: 1257041.3.peg.1074
   KEGG R01214; MetaNetX MNXR96230

5. Isoleucine Transaminase, EC 2.6.1.42
   2-Oxoglutarate + L-isoleucine ⇌ 3-methyl-2-oxopentanoate + L-glutamate  (cytosol)
   Genes: 1257041.3.peg.1074
   Rhea 24804; KEGG R02199; MetaNetX MNXR96228

6. 2-oxoisovalerate dehydrogenase (acylating; 3-methyl-2-oxopentanoate), EC 1.2.1.25
   3-methyl-2-oxopentanoate + CoA + NAD+ → 2-methylbutanoyl-CoA(4-) + CO2 + NADH  (cytosol)
   MetaNetX MNXR79602

7. (S)-2-methylbutanoyl-CoA:oxygen 2,3-oxidoreductase, EC 1.3.8.1
   2 2-methylbutanoyl-CoA(4-) + O2 → 2 2-methylcrotonoyl-CoA(4-) + 2 H2O  (cytosol)
   Genes: g.31498.CDS.601
   MetaNetX MNXR79601

8. Leucine Transaminase, EC 2.6.1.42, 2.6.1.6, 2.6.1.67
   2-Oxoglutarate + L-leucine ⇌ 4-methyl-2-oxopentanoate + L-glutamate  (cytosol)
   Genes: 1257041.3.1074.peg
   Rhea 18324; KEGG R01090; MetaNetX MNXR96229

9. 2-oxoisovalerate dehydrogenase (acylating; 4-methyl-2-oxopentaoate), EC 1.2.1.25
   4-methyl-2-oxopentanoate + CoA + NAD+ ⇌ CO2 + Isovaleryl-CoA + NADH  (cytosol)
   MetaNetX MNXR3955

10. 3-isopropylmalate dehydrogenase (EC 1.1.1.85)
   3-Carboxy-2-hydroxy-4-methylpentanoate + NAD+ ⇌ 3-Carboxy-4-methyl-2-oxopentanoate + H+ + NADH  (cytosol)
   Genes: 1257041.3.peg.1222
   MetaNetX MNXR3132

11. 2-Oxo-4-methyl-3-carboxypentanoate decarboxylation, EC 1.1.1.85
   3-Carboxy-4-methyl-2-oxopentanoate + H+ → 4-methyl-2-oxopentanoate + CO2  (cytosol)
   Genes: g.31498.CDS.1569
   MetaNetX MNXR3962

12. 3-isopropylmalate dehydratase, EC 4.2.1.33
   3-Carboxy-2-hydroxy-4-methylpentanoate ⇌ 2-Isopropylmaleate + H2O  (cytosol)
   Genes: 1257041.3.peg.1220 or 1257041.3.peg.1221
   MetaNetX MNXR3134

13. 2-isopropylmalate hydratase, EC 4.2.1.33
   2-Isopropylmaleate + H2O ⇌ 3-Carboxy-3-hydroxy-4-methylpentanoate  (cytosol)
   Genes: g.31498.CDS.1660 or g.31498.CDS.1417 or (g.31498.CDS.1660 and g.31498.CDS.1417)
   MetaNetX MNXR3133

14. ketol-acid reductoisomerase (2,3-dihydroxy-3-methylbutanoate), EC 1.1.1.86
   (R)-2,3-Dihydroxy-3-methylbutanoate + NADP+ ⇌ (S)-2-Acetolactate + H+ + NADPH  (cytosol)
   Genes: 1257041.3.peg.204
   MetaNetX MNXR69294

15. 2-Acetolactate pyruvate-lyase (carboxylating), EC 2.2.1.6
   (S)-2-Acetolactate + Thiamine diphosphate ⇌ Hydroxy ethyl Thiamin diphosphate + Pyruvate  (cytosol)
   Genes: 1257041.3.peg.1281 or 1257041.3.peg.202 or 1257041.3.peg.203
   MetaNetX MNXR70454

16. (S)-2-Aceto-2-hydroxybutanoate pyruvate-lyase (carboxylating), EC 2.2.1.6
   2-Oxobutanoate + Hydroxy ethyl Thiamin diphosphate ⇌ (S)-2-Aceto-2-hydroxybutanoate + Thiamine diphosphate  (cytosol)
   Genes: 1257041.3.peg.1281 or 1257041.3.peg.202 or 1257041.3.peg.203
   MetaNetX MNXR79679

17. (S)-2-Aceto-2-hydroxybutanoate isomerase, EC 1.1.1.86, 5.4.99.3
   (S)-2-Aceto-2-hydroxybutanoate ⇌ (R)-3-Hydroxy-3-methyl-2-oxopentanoate  (cytosol)
   Genes: g.31498.CDS.28 or g.31498.CDS.28
   MetaNetX MNXR76597

18. (R)-2,3-Dihydroxy-3-methylpentanoate:NADP+ oxidoreductase, EC 1.1.1.86
   (R)-2,3-Dihydroxy-3-methylpentanoate + NADP+ ⇌ (R)-3-Hydroxy-3-methyl-2-oxopentanoate + H+ + NADPH  (cytosol)
   Genes: g.31498.CDS.28 or g.31498.CDS.28
   MetaNetX MNXR83171

19. ketol-acid reductoisomerase (2-Acetolactate), EC 1.1.1.86
   (S)-2-Aceto-2-hydroxybutanoate + H+ + NADPH ⇌ (R)-2,3-Dihydroxy-3-methylpentanoate + NADP+  (cytosol)
   Genes: 1257041.3.peg.204

20. Dihydroxy-acid dehydratase (2,3-dihydroxy-3-methylpentanoate), EC 4.2.1.9
   (R)-2,3-Dihydroxy-3-methylpentanoate → 3-methyl-2-oxopentanoate + H2O  (cytosol)
   Genes: 1257041.3.peg.1874
   MetaNetX MNXR79704

21. pyruvatethiamin diphosphate acetaldehydetransferase, EC 2.2.1.6
   H+ + Pyruvate + Thiamine diphosphate → CO2 + Hydroxy ethyl Thiamin diphosphate  (cytosol)
   Genes: 1257041.3.peg.1281 or 1257041.3.peg.202 or 1257041.3.peg.203
   MetaNetX MNXR73600

22. (S)-2-Acetolactate isomerase, EC 5.4.99.3, 1.1.1.86
   (S)-2-Acetolactate ⇌ 2-Oxo-3-hydroxyisovalerate  (cytosol)
   Genes: g.31498.CDS.28
   MetaNetX MNXR74397

23. ketol-acid reductoisomerase (2,3-dihydroxy-3-methylbutanoate), EC 1.1.1.86
   (R)-2,3-Dihydroxy-3-methylbutanoate + NADP+ ⇌ 2-Oxo-3-hydroxyisovalerate + H+ + NADPH  (cytosol)
   Genes: 1257041.3.peg.204
   MetaNetX MNXR74267

Genes: g.31498.CDS.28, 1257041.3.peg.1223, 1257041.3.peg.1281, 1257041.3.peg.202, 1257041.3.peg.203, g.31498.CDS.601, 1257041.3.peg.1874, 1257041.3.peg.1074, 1257041.3.peg.1222, 1257041.3.peg.1220, 1257041.3.peg.1221, g.31498.CDS.1660, g.31498.CDS.1417, 1257041.3.peg.204, 1257041.3.1074.peg, g.31498.CDS.1569

Subsystem: Valine, leucine, and isoleucine metabolism